. (ModelSEED/MicrobiomeNotebooks): Exchange and demand reactions
Organism: an organism or community that the file does not name
73 reactions.

Boundary reactions, extracellular, both ways: Fe2+; Xanthosine; Enterobactin; Putrescine; Phosphate; Formate; Zn2+; Phosphonate; H2; n-Butanol; Dulcose; crotonobetaine; fe3; Fe-enterochlin; H+; Mg; Hg2+; D-Malate; Mn2+; Methanol; D-Lactate; Calomide; XAN; L-Arabinose; H2S2O3; D-Galacturonate; Cu2+; Cl-; Xylose; Acetate; L-Rhamnose; Fumarate; CO2; Sulfate; Ethanol; Pyruvate; Co2+; H2S; Na+; Glucuronate; Acetaldehyde; O2; Succinate; L-Lysine; (R)-1,2-Propanediol; H2O; Sulfite; Pb; L-Fucose; PPi; K+; L-Glutamate; D-Glucose; Urea; Spermidine; Cbl; Melibiose; Cd2+; Butyro-betaine; Vitamin B12; NH3; chromate; L-Lactate; ARSENOBETAINE; Tetrathionate; BET; Galactose; Oxalate.

Boundary reactions, cytosol, leaves the system: p-Cresol; S-Adenosyl-4-methylthio-2-oxobutanoate; 5'-Deoxyadenosine; Biomass; glycogen(n-1).